# Cardiolipin Biosynthesis CL(18:1(9Z)/16:1(9Z)/20:4(5Z,8Z,11Z,14Z)/18:1(9Z)) (SMP0070833, PW071849)

Organism: Mus musculus
Category: Metabolic
Propagated by homology from PW029814

## Summary
Cardiolipin (CL) is an important component of the inner mitochondrial membrane where it constitutes about 20% of the total lipid composition. It is essential for the optimal function of numerous enzymes that are involved in mitochondrial energy metabolism (Wikipedia). Cardiolipin biosynthesis occurs mainly in the mitochondria, but there also exists an alternative synthesis route for CDP-diacylglycerol that takes place in the endoplasmic reticulum. This second route may supplement this pathway. All membrane-localized enzymes are coloured dark green in the image. First, dihydroxyacetone phosphate (or glycerone phosphate) from glycolysis is used by the cytosolic enzyme glycerol-3-phosphate dehydrogenase [NAD(+)] to synthesize sn-glycerol 3-phosphate. Second, the mitochondrial outer membrane enzyme glycerol-3-phosphate acyltransferase esterifies an acyl-group to the sn-1 position of sn-glycerol 3-phosphate to form 1-acyl-sn-glycerol 3-phosphate (lysophosphatidic acid or LPA). Third, the enzyme 1-acyl-sn-glycerol-3-phosphate acyltransferase converts LPA into phosphatidic acid (PA or 1,2-diacyl-sn-glycerol 3-phosphate) by esterifying an acyl-group to the sn-2 position of the glycerol backbone. PA is then transferred to the inner mitochondrial membrane to continue cardiolipin synthesis. Fourth, magnesium-dependent phosphatidate cytidylyltransferase catalyzes the conversion of PA into CDP-diacylglycerol. Fifth, CDP-diacylglycerol--glycerol-3-phosphate 3-phosphatidyltransferase synthesizes phosphatidylglycerophosphate (PGP). Sixth, phosphatidylglycerophosphatase and protein-tyrosine phosphatase dephosphorylates PGP to form phosphatidylglycerol (PG). Last, cardiolipin synthase catalyzes the synthesis of cardiolipin by transferring a phosphatidyl group from a second CDP-diacylglycerol to PG. It requires a divalent metal cation cofactor.

## Proteins
Glycerol-3-phosphate acyltransferase 1, mitochondrial (Gpam, Q61586); Phosphatidylglycerophosphatase and protein-tyrosine phosphatase 1 (Ptpmt1, Q66GT5); CDP-diacylglycerol--glycerol-3-phosphate 3-phosphatidyltransferase, mitochondrial (Pgs1, Q8BHF7); Phosphatidate cytidylyltransferase 2 (Cds2, Q99L43); 1-acyl-sn-glycerol-3-phosphate acyltransferase epsilon (Agpat5, Q9D1E8); Cardiolipin synthase (CMP-forming) (Crls1, Q80ZM8); Glycerol-3-phosphate dehydrogenase [NAD(+)], cytoplasmic (Gpd1, P13707)

## Metabolites
CDP-DG(18:1(9Z)/16:1(9Z)); CDP-DG(20:4(5Z,8Z,11Z,14Z)/18:1(9Z)); CL(18:1(9Z)/16:1(9Z)/20:4(5Z,8Z,11Z,14Z)/18:1(9Z)); Coenzyme A; Cytidine monophosphate; Cytidine triphosphate; Dihydroxyacetone phosphate; Glycerol 3-phosphate; Hydrogen Ion; LPA(18:1(9Z)/0:0); NAD; NADH; Oleoyl-CoA; PA(18:1(9Z)/16:1(9Z)); PG(18:1(9Z)/16:1(9Z)); PGP(18:1(9Z)/16:1(9Z)); Palmitoleyl-CoA; Phosphate; Pyrophosphate; Water

## Reactions
1. NADH + Dihydroxyacetone phosphate + Hydrogen Ion => NAD + Glycerol 3-phosphate; catalysed by Glycerol-3-phosphate dehydrogenase [NAD(+)], cytoplasmic (Gpd1)
2. Oleoyl-CoA + Glycerol 3-phosphate => Coenzyme A + LPA(18:1(9Z)/0:0); catalysed by Glycerol-3-phosphate acyltransferase 1, mitochondrial (Gpam)
3. LPA(18:1(9Z)/0:0) + Palmitoleyl-CoA => Coenzyme A + PA(18:1(9Z)/16:1(9Z)); catalysed by 1-acyl-sn-glycerol-3-phosphate acyltransferase epsilon (Agpat5)
4. Transport: PA(18:1(9Z)/16:1(9Z)) [Mitochondrial Outer Membrane] => PA(18:1(9Z)/16:1(9Z)) [Mitochondrial Inner Membrane]
5. PA(18:1(9Z)/16:1(9Z)) + Cytidine triphosphate => CDP-DG(18:1(9Z)/16:1(9Z)) + Pyrophosphate; catalysed by Phosphatidate cytidylyltransferase 2 (Cds2); EC 2.7.7.41
6. CDP-DG(18:1(9Z)/16:1(9Z)) + Glycerol 3-phosphate => Cytidine monophosphate + PGP(18:1(9Z)/16:1(9Z)); catalysed by CDP-diacylglycerol--glycerol-3-phosphate 3-phosphatidyltransferase, mitochondrial (Pgs1); EC 2.7.8.5
7. PGP(18:1(9Z)/16:1(9Z)) + Water => PG(18:1(9Z)/16:1(9Z)) + Phosphate; catalysed by Phosphatidylglycerophosphatase and protein-tyrosine phosphatase 1 (Ptpmt1)
8. CDP-DG(20:4(5Z,8Z,11Z,14Z)/18:1(9Z)) + PG(18:1(9Z)/16:1(9Z)) => Cytidine monophosphate + CL(18:1(9Z)/16:1(9Z)/20:4(5Z,8Z,11Z,14Z)/18:1(9Z)); catalysed by Cardiolipin synthase (CMP-forming) (Crls1)

## Linked pathways
Glycolysis via Dihydroxyacetone phosphate

## References
PMID 22409430